One subsystem of Path2Models BMID000000142007, a genome-scale metabolic model of Propionibacterium acnes TypeIA2 P.acn31: 18 reactions and 20 genes.
The model assigns no subsystems; reactions are grouped by the KEGG pathway of their KEGG reaction, so a group may be only a fragment of its pathway. Arrows are two-way because the pipeline did not curate directions.

reaction | equation | compartment | EC | gene rule | PMID
pyruvate:pyruvate acetaldehydetransferase (decarboxylating) | H(+) + 2 pyruvate <=> CO(2) + 2-acetyllactate | intracellular | 2.2.1.6, 4.1.3.18 | TIA2EST36_06830 or MetaCyc_GJUU_1468_MONOMER | -
2,3-Dihydroxy-3-methylbutanoate:NADP+ oxidoreductase (isomerizing) | H(+) + 2-acetyllactate + NADPH <=> NADP(+) + 2,3-dihydroxy-3-methylbutanoate | intracellular | 1.1.1.86 | TIA2EST36_06825 or MetaCyc_GJUU_1362_MONOMER | -
2,3-Dihydroxy-3-methylbutanoate hydro-lyase | 2,3-dihydroxy-3-methylbutanoate <=> H2O + 3-methyl-2-oxobutanoate | intracellular | 4.2.1.9 | - | -
L-Valine:2-oxoglutarate aminotransferase | 3-methyl-2-oxobutanoate + L-glutamate <=> L-valine zwitterion + 2-oxoglutarate | intracellular | 2.6.1.42, 2.6.1.6 | TIA2EST36_06805 or MetaCyc_GJUU_1358_MONOMER | -
5,10-Methylenetetrahydrofolate:3-methyl-2-oxobutanoate hydroxymethyltransferase | (6R)-5,10-methylenetetrahydrofolate + H2O + 3-methyl-2-oxobutanoate <=> (6S)-5,6,7,8-tetrahydrofolate + 2-dehydropantoate | intracellular | 2.1.2.11 | - | -
(R)-Pantoate:NADP+ 2-oxidoreductase | H(+) + NADPH + 2-dehydropantoate <=> NADP(+) + (R)-pantoate | intracellular | 1.1.1.169 | TIA2EST36_04870 or MetaCyc_GJUU_966_MONOMER | -
(R)-Pantoate:beta-alanine ligase (AMP-forming) | H(+) + diphosphate(3-) + AMP + (R)-pantothenate <=> beta-alanine zwitterion + ATP + (R)-pantoate | intracellular | 6.3.2.1 | MetaCyc_GJUU_1191_MONOMER | -
N-[(R)-4'-Phosphopantothenoyl]-L-cysteine carboxy-lyase | H(+) + N-[(R)-4-phosphonatopantothenoyl]-L-cysteinate <=> CO(2) + D-pantetheine 4'-phosphate | intracellular | 4.1.1.36 | TIA2EST36_05900 or MetaCyc_GJUU_1173_MONOMER | -
ATP:pantothenate 4'-phosphotransferase | H(+) + D-pantetheine 4'-phosphate + ADP <=> pantetheine + ATP | intracellular | 2.7.1.33, 2.7.1.34 | TIA2EST36_08810 | -
ATP:pantetheine-4'-phosphate adenylyltransferase | H(+) + ATP + D-pantetheine 4'-phosphate <=> diphosphate(3-) + 3'-dephospho-CoA(2-) | intracellular | 2.7.7.3 | TIA2EST36_07325 or MetaCyc_GJUU_1462_MONOMER | -
ATP:dephospho-CoA 3'-phosphotransferase | H(+) + CoA + ADP <=> ATP + 3'-dephospho-CoA(2-) | intracellular | 2.7.1.24 | TIA2EST36_03940 or MetaCyc_GJUU_780_MONOMER | -
Dephospho-CoA nucleotidohydrolase | H2O + 3'-dephospho-CoA(2-) <=> 2 H(+) + AMP + D-pantetheine 4'-phosphate | intracellular | 3.6.1.9 | TIA2EST36_07325 | -
[Acyl-carrier-protein] 4'-pantetheine-phosphohydrolase | H2O + holo-[acyl-carrier protein] <=> apo-[acyl-carrier protein] + D-pantetheine 4'-phosphate | intracellular | 3.1.4.14 | - | -
CoA:apo-[acyl-carrier-protein] pantetheinephosphotransferase | CoA + apo-[acyl-carrier protein] <=> adenosine 3',5'-bisphosphate + holo-[acyl-carrier protein] | intracellular | 2.7.8.-, 2.7.8.7 | TIA2EST36_08785 or TIA2EST36_06405 or MetaCyc_GJUU_1753_MONOMER | -
(R)-4'-Phosphopantothenate:L-cysteine ligase | H(+) + diphosphate(3-) + AMP + N-[(R)-4-phosphonatopantothenoyl]-L-cysteinate <=> ATP + (R)-4'-phosphopantothenate + L-cysteine zwitterion | intracellular | 6.3.2.5 | TIA2EST36_05900 | -
(R)-4'-Phosphopantothenate:L-cysteine ligase | (R)-4'-phosphopantothenate + L-cysteine zwitterion + CTP(3-) <=> H(+) + diphosphate(3-) + CMP + N-[(R)-4-phosphonatopantothenoyl]-L-cysteinate | intracellular | 6.3.2.5 | TIA2EST36_05900 or MetaCyc_GJUU_1173_MONOMER | -
ATP:pantothenate 4'-phosphotransferase | H(+) + N-[(R)-4-phosphonatopantothenoyl]-L-cysteinate + ADP <=> ATP + N-[(R)-pantothenoyl]-L-cysteinate | intracellular | 2.7.1.33 | TIA2EST36_08810 | -
ATP:pantothenate 4'-phosphotransferase | H(+) + (R)-4'-phosphopantothenate + ADP <=> ATP + (R)-pantothenate | intracellular | 2.7.1.33 | TIA2EST36_08810 or MetaCyc_GJUU_1758_MONOMER | -

Subsystem: Pantothenate and CoA biosynthesis